One subsystem of 1232452.0 (lanl/friendlyNets), a genome-scale metabolic model of Clostridiales bacterium VE202-14: 5 reactions and 6 genes.
The model file names no subsystems; reactions are grouped by the subsystem or pathway that their identifiers have in BiGG, VMH, KEGG or MetaCyc, so a group may be only a fragment of its pathway.

- Isocitrate <=> cis-Aconitate + H2O in the cytosol. isocitrate hydro-lyase (cis-aconitate-forming) (EC 4.2.1.3), encoded by MCX7951773.1.
- Citrate <=> H2O + cis-Aconitate in the cytosol. citrate hydro-lyase (cis-aconitate-forming) (EC 4.2.1.3, 4.2.1.4), encoded by MCX7951773.1.
- H2O + Acetyl-CoA + Oxaloacetate => CoA + H+ + Citrate in the cytosol. acetyl-CoA:oxaloacetate C-acetyltransferase (thioester-hydrolysing) (EC 2.3.3.1, 2.3.3.16, 2.3.3.3), encoded by MCX7951774.1.
- CoA + 2-Oxoglutarate + 2 Oxidizedferredoxin => CO2 + H+ + Succinyl-CoA + 2 Reducedferredoxin in the cytosol. 2-oxoglutarate:ferredoxin oxidoreductase (decarboxylating) (EC 1.2.7.3), encoded by MCX7950613.1 or MCX7950615.1 or MCX7950614.1 or MCX7950616.1.
- H2O + Fumarate => L-Malate in the cytosol. (S)-malate hydro-lyase (fumarate-forming) (EC 4.2.1.2), no gene assigned.

Subsystem: Citrate cycle (TCA cycle)